A KEGG organism pathway
Organism: Haemophilus influenzae 86-028NP (nontypeable) (Prokaryotes > Bacteria > other Gammaproteobacteria > Haemophilus)
The steps and any description are KEGG's general ones. This genome's genes are matched to them by orthology.

Reaction sequence 1
1) Pantothenate => D-4'-Phosphopantothenate. ATP + Pantothenate <=> ADP + D-4'-Phosphopantothenate (R03018, EC 2.7.1.33). Catalysed by type I pantothenate kinase: coaA (NTHI0713).
2) D-4'-Phosphopantothenate => (R)-4'-Phosphopantothenoyl-L-cysteine. CTP + D-4'-Phosphopantothenate + L-Cysteine <=> CMP + Diphosphate + (R)-4'-Phosphopantothenoyl-L-cysteine (R04231, EC 6.3.2.5). Catalysed by phosphopantothenoylcysteine decarboxylase / phosphopantothenate---cysteine ligase: dfp (NTHI1126).
3) (R)-4'-Phosphopantothenoyl-L-cysteine => Pantetheine 4'-phosphate. (R)-4'-Phosphopantothenoyl-L-cysteine <=> Pantetheine 4'-phosphate + CO2 (R03269, EC 4.1.1.36). Catalysed by phosphopantothenoylcysteine decarboxylase / phosphopantothenate---cysteine ligase: dfp.
4) Pantetheine 4'-phosphate <=> Dephospho-CoA. ATP + Pantetheine 4'-phosphate <=> Diphosphate + Dephospho-CoA (R03035, EC 2.7.7.3). Catalysed by pantetheine-phosphate adenylyltransferase: kdtB (NTHI0771).
5) Dephospho-CoA => CoA. ATP + Dephospho-CoA <=> ADP + CoA (R00130, EC 2.7.1.24). Catalysed by dephospho-CoA kinase: coaE (NTHI1055).

Further reactions
- L-Valine <=> 3-Methyl-2-oxobutanoic acid. L-Valine + 2-Oxoglutarate <=> 3-Methyl-2-oxobutanoic acid + L-Glutamate (R01214, EC 2.6.1.42). Catalysed by branched-chain amino acid aminotransferase: ilvE (NTHI1364).
- Pantetheine 4'-phosphate <=> Dephospho-CoA. Dephospho-CoA + H2O <=> Pantetheine 4'-phosphate + AMP (R03036, EC 3.6.1.9). Catalysed by nucleoside triphosphate diphosphatase: mazG (NTHI0591).
- CoA + Apo-[acyl-carrier protein] => Acyl-carrier protein + Adenosine 3',5'-bisphosphate. CoA + Apo-[acyl-carrier protein] <=> Adenosine 3',5'-bisphosphate + Acyl-carrier protein (R01625, EC 2.7.8.-). Catalysed by 4'-phosphopantetheinyl transferase: NTHI0240.
- Pyruvate => (S)-2-Acetolactate. (S)-2-Acetolactate + CO2 <=> 2 Pyruvate (R00226, EC 2.2.1.6). Catalysed by acetolactate synthase I/II/III large subunit: ilvG (NTHI0894), ilvI (NTHI1468); acetolactate synthase I/III small subunit: ilvH (NTHI1469).
- (S)-2-Acetolactate => (R)-2,3-Dihydroxy-3-methylbutanoate. (R)-2,3-Dihydroxy-3-methylbutanoate + NADP+ <=> (S)-2-Acetolactate + NADPH + H+ (R04439, EC 1.1.1.86). Catalysed by ketol-acid reductoisomerase: ilvC (NTHI0804).
- (R)-2,3-Dihydroxy-3-methylbutanoate => 3-Methyl-2-oxobutanoic acid. (R)-2,3-Dihydroxy-3-methylbutanoate <=> 3-Methyl-2-oxobutanoic acid + H2O (R04441, EC 4.2.1.9). Catalysed by dihydroxy-acid dehydratase: ilvD (NTHI0895).
- Pantetheine => Pantetheine 4'-phosphate. ATP + Pantetheine <=> ADP + Pantetheine 4'-phosphate (R02971, EC 2.7.1.33). Catalysed by type I pantothenate kinase: coaA.
- N-((R)-Pantothenoyl)-L-cysteine => (R)-4'-Phosphopantothenoyl-L-cysteine. ATP + N-((R)-Pantothenoyl)-L-cysteine <=> ADP + (R)-4'-Phosphopantothenoyl-L-cysteine (R04391, EC 2.7.1.33). Catalysed by type I pantothenate kinase: coaA.

The pathway described above: Pantothenate and CoA biosynthesis - Haemophilus influenzae 86-028NP (nontypeable)
KEGG pathway hit00770
Class: Metabolism > Metabolism of cofactors and vitamins

Modules complete in this genome
- Valine/isoleucine biosynthesis, pyruvate => valine / 2-oxobutanoate => isoleucine (M00019)
- Coenzyme A biosynthesis, pantothenate => CoA (M00120)
